EromaleaeSJ2008 (maureencarey/paradigm): Purine and Pyrimidine Biosynthesis
Organism: an organism or community that the file does not name
3 reactions and 5 genes.
The model file names no subsystems; reactions are grouped by the subsystem or pathway that their identifiers have in BiGG, VMH, KEGG or MetaCyc, so a group may be only a fragment of its pathway.

1. CTP synthase (glutamine) (CTPS2), EC 6.3.4.2
   ATP + L-Glutamine + H2O + UTP => ADP + CTP + L-Glutamate + 2 H+ + Phosphate  (cytosol)
   Genes: EROM_110750-t26_1-p1
   Rhea 26428, 26426; KEGG R00573; MetaNetX MNXR96945

2. Guanylate kinase  GMPdATP (GK2), EC 2.7.4.8
   DATP + GMP => DADP + GDP  (cytosol)
   Genes: EROM_011040-t26_1-p1
   MetaNetX MNXR100145

3. YUMP synthetase (YUMPS)
   Alpha-D-Ribose 5-phosphate + Uracil => H2O + Pseudouridine 5 phosphate C9H11N2O9P  (cytosol)
   Genes: EROM_040830-t26_1-p1 or EROM_051050-t26_1-p1 or EROM_111500-t26_1-p1
   MetaNetX MNXR103310

Genes: EROM_110750-t26_1-p1, EROM_011040-t26_1-p1, EROM_040830-t26_1-p1, EROM_051050-t26_1-p1, EROM_111500-t26_1-p1